Pathway: Peptidoglycan biosynthesis - Escherichia coli O25b:K100:H4-ST131 EC958 (UPEC)
KEGG pathway ecos00550
Organism: Escherichia coli O25b:K100:H4-ST131 EC958 (UPEC) (Prokaryotes > Bacteria > Enterobacteria > Escherichia)
Projected from a reference pathway through KEGG orthologs, so not all of it need apply to this organism.
Class: Metabolism > Glycan biosynthesis and metabolism

Peptidoglycan is a macromolecule made of long aminosugar strands cross-linked by short peptides. It forms the cell wall in bacteria surrounding the cytoplasmic membrane. The glycan strands are typically comprised of repeating N-acetylglucosamine (GlcNAc) and N-acetylmuramic acid (MurNAc) disaccharides. Each MurNAc is linked to a peptide of three to five amino acid residues. Disaccharide subunits are first assembled on the cytoplasmic side of the bacterial membrane on a polyisoprenoid anchor (lipid I and II). Polymerization of disaccharide subunits by transglycosylases and cross-linking of glycan strands by transpeptidases occur on the other side of the membrane. Bacterial cell wall biosynthesis inhibitors form a major class of antibiotics.

## Reactions
* UDP-N-acetyl-alpha-D-glucosamine => UDP-N-acetyl-3-(1-carboxyvinyl)-D-glucosamine. Phosphoenolpyruvate + UDP-N-acetyl-alpha-D-glucosamine <=> UDP-N-acetyl-3-(1-carboxyvinyl)-D-glucosamine + Orthophosphate (R00660, EC 2.5.1.7). Catalysed by UDP-N-acetylglucosamine 1-carboxyvinyltransferase: murA (EC958_3589).
* UDP-N-acetyl-3-(1-carboxyvinyl)-D-glucosamine => UDP-N-acetylmuramate. UDP-N-acetylmuramate + NAD+ <=> UDP-N-acetyl-3-(1-carboxyvinyl)-D-glucosamine + NADH + H+ (R03191, EC 1.3.1.98). Catalysed by UDP-N-acetylmuramate dehydrogenase: murB (EC958_5088).
* UDP-N-acetylmuramate => UDP-N-acetylmuramoyl-L-alanine. ATP + UDP-N-acetylmuramate + L-Alanine <=> ADP + Orthophosphate + UDP-N-acetylmuramoyl-L-alanine (R03193, EC 6.3.2.8). Catalysed by UDP-N-acetylmuramate--alanine ligase: murC (EC958_0231).
* UDP-N-acetylmuramoyl-L-alanine => UDP-N-acetylmuramoyl-L-alanyl-D-glutamate. ATP + UDP-N-acetylmuramoyl-L-alanine + D-Glutamate <=> ADP + Orthophosphate + UDP-N-acetylmuramoyl-L-alanyl-D-glutamate (R02783, EC 6.3.2.9). Catalysed by UDP-N-acetylmuramoylalanine--D-glutamate ligase: murD (EC958_0228).
* UDP-N-acetylmuramoyl-L-alanyl-gamma-D-glutamyl-L-lysine + D-Alanyl-D-alanine => UDPMurNAc(oyl-L-Ala-D-gamma-Glu-L-Lys-D-Ala-D-Ala). ATP + UDP-N-acetylmuramoyl-L-alanyl-gamma-D-glutamyl-L-lysine + D-Alanyl-D-alanine <=> ADP + Orthophosphate + UDPMurNAc(oyl-L-Ala-D-gamma-Glu-L-Lys-D-Ala-D-Ala) (R04573, EC 6.3.2.10). Catalysed by UDP-N-acetylmuramoyl-tripeptide--D-alanyl-D-alanine ligase: murF (EC958_0226).
* UDPMurNAc(oyl-L-Ala-D-gamma-Glu-L-Lys-D-Ala-D-Ala) + di-trans,poly-cis-Undecaprenyl phosphate => MurAc(oyl-L-Ala-D-gamma-Glu-L-Lys-D-Ala-D-Ala)-diphospho-undecaprenol. UDPMurNAc(oyl-L-Ala-D-gamma-Glu-L-Lys-D-Ala-D-Ala) + di-trans,poly-cis-Undecaprenyl phosphate <=> UMP + MurAc(oyl-L-Ala-D-gamma-Glu-L-Lys-D-Ala-D-Ala)-diphospho-undecaprenol (R05629, EC 2.7.8.13). Catalysed by phospho-N-acetylmuramoyl-pentapeptide-transferase: mraY (EC958_0227).
* MurAc(oyl-L-Ala-D-gamma-Glu-L-Lys-D-Ala-D-Ala)-diphospho-undecaprenol => Undecaprenyl-diphospho-N-acetylmuramoyl-(N-acetylglucosamine)-L-alanyl-gamma-D-glutamyl-L-lysyl-D-alanyl-D-alanine. MurAc(oyl-L-Ala-D-gamma-Glu-L-Lys-D-Ala-D-Ala)-diphospho-undecaprenol + UDP-N-acetyl-alpha-D-glucosamine <=> Undecaprenyl-diphospho-N-acetylmuramoyl-(N-acetylglucosamine)-L-alanyl-gamma-D-glutamyl-L-lysyl-D-alanyl-D-alanine + UDP (R05662, EC 2.4.1.227). Catalysed by UDP-N-acetylglucosamine--N-acetylmuramyl-(pentapeptide) pyrophosphoryl-undecaprenol N-acetylglucosamine transferase: murG (EC958_0230).
* UDP-N-acetylmuramoyl-L-alanyl-D-glutamate => UDP-N-acetylmuramoyl-L-alanyl-gamma-D-glutamyl-meso-2,6-diaminopimelate. ATP + UDP-N-acetylmuramoyl-L-alanyl-D-glutamate + meso-2,6-Diaminoheptanedioate <=> ADP + Orthophosphate + UDP-N-acetylmuramoyl-L-alanyl-gamma-D-glutamyl-meso-2,6-diaminopimelate (R02788, EC 6.3.2.13). Catalysed by UDP-N-acetylmuramoyl-L-alanyl-D-glutamate--2,6-diaminopimelate ligase: murE (EC958_0225).
* UDP-N-acetylmuramoyl-L-alanyl-gamma-D-glutamyl-meso-2,6-diaminopimelate + D-Alanyl-D-alanine => UDP-N-acetylmuramoyl-L-alanyl-D-glutamyl-6-carboxy-L-lysyl-D-alanyl-D-alanine. ATP + UDP-N-acetylmuramoyl-L-alanyl-gamma-D-glutamyl-meso-2,6-diaminopimelate + D-Alanyl-D-alanine <=> ADP + Orthophosphate + UDP-N-acetylmuramoyl-L-alanyl-D-glutamyl-6-carboxy-L-lysyl-D-alanyl-D-alanine (R04617, EC 6.3.2.10). Catalysed by UDP-N-acetylmuramoyl-tripeptide--D-alanyl-D-alanine ligase: murF.
* UDP-N-acetylmuramoyl-L-alanyl-D-glutamyl-6-carboxy-L-lysyl-D-alanyl-D-alanine + di-trans,poly-cis-Undecaprenyl phosphate => Undecaprenyl-diphospho-N-acetylmuramoyl-L-alanyl-D-glutamyl-meso-2,6-diaminopimeloyl-D-alanyl-D-alanine. UDP-N-acetylmuramoyl-L-alanyl-D-glutamyl-6-carboxy-L-lysyl-D-alanyl-D-alanine + di-trans,poly-cis-Undecaprenyl phosphate <=> UMP + Undecaprenyl-diphospho-N-acetylmuramoyl-L-alanyl-D-glutamyl-meso-2,6-diaminopimeloyl-D-alanyl-D-alanine (R05630, EC 2.7.8.13). Catalysed by phospho-N-acetylmuramoyl-pentapeptide-transferase: mraY.
* Undecaprenyl-diphospho-N-acetylmuramoyl-L-alanyl-D-glutamyl-meso-2,6-diaminopimeloyl-D-alanyl-D-alanine => Undecaprenyl-diphospho-N-acetylmuramoyl-(N-acetylglucosamine)-L-alanyl-D-glutamyl-meso-2,6-diaminopimeloyl-D-alanyl-D-alanine. Undecaprenyl-diphospho-N-acetylmuramoyl-L-alanyl-D-glutamyl-meso-2,6-diaminopimeloyl-D-alanyl-D-alanine + UDP-N-acetyl-alpha-D-glucosamine <=> Undecaprenyl-diphospho-N-acetylmuramoyl-(N-acetylglucosamine)-L-alanyl-D-glutamyl-meso-2,6-diaminopimeloyl-D-alanyl-D-alanine + UDP (R05032, EC 2.4.1.227). Catalysed by UDP-N-acetylglucosamine--N-acetylmuramyl-(pentapeptide) pyrophosphoryl-undecaprenol N-acetylglucosamine transferase: murG.
* UDP-N-acetyl-3-(1-carboxyvinyl)-D-glucosamine => UDP-N-acetylmuramate. UDP-N-acetylmuramate + NADP+ <=> UDP-N-acetyl-3-(1-carboxyvinyl)-D-glucosamine + NADPH + H+ (R03192, EC 1.3.1.98). Catalysed by UDP-N-acetylmuramate dehydrogenase: murB.
* D-Alanine <=> D-Alanyl-D-alanine. ATP + 2 D-Alanine <=> ADP + Orthophosphate + D-Alanyl-D-alanine (R01150, EC 6.3.2.4). Catalysed by D-alanine-D-alanine ligase: ddlB (EC958_0232), ddlA (EC958_0517).
* trans,trans-Farnesyl diphosphate => di-trans,poly-cis-Undecaprenyl diphosphate. trans,trans-Farnesyl diphosphate + 8 Isopentenyl diphosphate <=> di-trans,poly-cis-Undecaprenyl diphosphate + 8 Diphosphate (R06447, EC 2.5.1.31). Catalysed by undecaprenyl diphosphate synthase: uppS (EC958_0320).
* di-trans,poly-cis-Undecaprenyl diphosphate => di-trans,poly-cis-Undecaprenyl phosphate. di-trans,poly-cis-Undecaprenyl diphosphate + H2O <=> di-trans,poly-cis-Undecaprenyl phosphate + Orthophosphate (R05627, EC 3.6.1.27). Catalysed by undecaprenyl-diphosphatase: bacA (EC958_3462); undecaprenyl-diphosphatase: ybjG (EC958_0953).

## Other genes on the map
* ftsI (EC958_0224): cell division protein FtsI (penicillin-binding protein 3) [K03587; EC 3.4.16.4]
* ftsW (EC958_0229): cell division protein FtsW [K03588; EC 2.4.99.28]
* mtgA (EC958_3608): peptidoglycan glycosyltransferase [K03814; EC 2.4.99.28]
* mrcB (EC958_0292): penicillin-binding protein 1B [K05365; EC 2.4.99.28, 3.4.16.4]
* mrcA (EC958_3787): penicillin-binding protein 1A [K05366; EC 2.4.99.28, 3.4.16.4]
* pbpC (EC958_2829): penicillin-binding protein 1C [K05367; EC 2.4.99.28]
* mrdA (EC958_0754): penicillin-binding protein 2 [K05515; EC 3.4.16.4]
* mrdB (EC958_0753): peptidoglycan glycosyltransferase [K05837; EC 2.4.99.28]
* dacA (EC958_0750): serine-type D-Ala-D-Ala carboxypeptidase (penicillin-binding protein 5/6) [K07258; EC 3.4.16.4]
* dacC (EC958_0951): serine-type D-Ala-D-Ala carboxypeptidase (penicillin-binding protein 5/6) [K07258; EC 3.4.16.4]
* EC958_2352: serine-type D-Ala-D-Ala carboxypeptidase (penicillin-binding protein 5/6) [K07258; EC 3.4.16.4]
* dacB (EC958_3582): serine-type D-Ala-D-Ala carboxypeptidase/endopeptidase (penicillin-binding protein 4) [K07259; EC 3.4.16.4, 3.4.21.-]
